One subsystem of Path2Models BMID000000140767, a genome-scale metabolic model of Methylobacterium radiotolerans (strain ATCC 27329 / DSM 1819 / JCM 2831): 4 reactions and 11 genes.
The model assigns no subsystems; reactions are grouped by the KEGG pathway of their KEGG reaction, so a group may be only a fragment of its pathway. Arrows are two-way because the pipeline did not curate directions.

1. (3S)-3-hydroxyacyl-CoA hydro-lyase, EC 4.2.1.17
   H2O + 2,3-didehydroadipoyl-CoA <-> 3-hydroxyadipyl-CoA  (intracellular)
   Genes: MRAD2831_RS50730 or MRAD2831_RS50740 or MRAD2831_RS32045
   KEGG R06942

2. (S)-3-hydroxyacyl-CoA:NAD+ oxidoreductase, EC 1.1.1.157, 1.1.1.35
   H(+) + NADH(2-) + 3-oxoadipyl-CoA(5-) <-> 3-hydroxyadipyl-CoA + NAD(+)  (intracellular)
   Genes: MRAD2831_RS41580 or MRAD2831_RS46685 or MRAD2831_RS32045
   KEGG R06941

3. 6-oxohexanoate:NADP oxidoreductase, EC 1.2.1.4, 1.2.1.63
   H2O + NADP(+) + 6-oxohexanoate <-> 2 H(+) + adipate(2-) + NADPH  (intracellular)
   Genes: MRAD2831_RS42450
   KEGG R05099

4. epsilon-Caprolactone lactonohydrolase, EC 3.1.1.-, 3.1.1.17
   H2O + hexano-6-lactone <-> H(+) + 6-hydroxyhexanoate  (intracellular)
   Genes: MRAD2831_RS34975 or MRAD2831_RS52510 or MRAD2831_RS58720 or MRAD2831_RS58850 or MRAD2831_RS62615
   KEGG R03751

Genes: MRAD2831_RS50730, MRAD2831_RS50740, MRAD2831_RS32045, MRAD2831_RS41580, MRAD2831_RS46685, MRAD2831_RS42450, MRAD2831_RS34975, MRAD2831_RS52510, MRAD2831_RS58720, MRAD2831_RS58850, MRAD2831_RS62615

Subsystem: Caprolactam degradation